SRR9274987.asm1 (Gibbons-Lab/2021_microbiome_course_data): Transport, Outer Membrane
Organism: an organism or community that the file does not name
19 reactions.
The model file names no subsystems; reactions are grouped by the subsystem or pathway that their identifiers have in BiGG, VMH, KEGG or MetaCyc, so a group may be only a fragment of its pathway.

reaction | equation | compartment | EC | gene rule | PMID
25DKGLCNtex: 2 5 diketo D gluconate transport via diffusion  extracellular to periplasm | 2,5-diketo-D-gluconate [extracellular space] <-> 2,5-diketo-D-gluconate [periplasm] | several | - | - | -
3OXOADPt_ex: 3OXOADPt LPAREN ex RPAREN | 3-Oxoadipate [extracellular space] <-> 3-Oxoadipate [periplasm] | several | - | - | -
4HBZtex: 4-Hydroxybenzoate transport (extracellular) | 4-Hydroxybenzoate [extracellular space] <-> 4-Hydroxybenzoate [periplasm] | several | - | - | -
BLAMDtex: Beta Alaninamide transport via diffusion  extracellular to periplasm | Beta Alaninamide [extracellular space] <-> Beta Alaninamide [periplasm] | several | - | - | -
BZALCtex: Benzyl alcohol transport via diffusion (extraorganism to periplasm) | Benzyl alcohol [periplasm] <-> Benzyl alcohol [extracellular space] | several | - | - | -
COt_1: Co transport via diffusion (extracellular to periplasm) | Carbon monoxide [extracellular space] <-> Carbon monoxide [periplasm] | several | - | none (spontaneous) | -
CREATtex: Creatine transport via diffusion  extracellular to periplasm | Creatine cytosol [extracellular space] <-> Creatine cytosol [periplasm] | several | - | - | -
CRTNtex: Creatinine transport via diffusion  extracellular to periplasm | Creatinine [extracellular space] <-> Creatinine [periplasm] | several | - | - | -
FE3DCITtonex: Ferric-dicitrate transport via ton system (extracellular) | Fe(III)dicitrate [extracellular space] + H+ [periplasm] -> Fe(III)dicitrate [periplasm] + H+ [cytosol] | several | - | - | -
FEENTERtonex: Fe-enterobactin transport via ton system (extracellular) | Fe-enterobactin [extracellular space] + H+ [periplasm] -> Fe-enterobactin [periplasm] + H+ [cytosol] | several | - | - | -
GLUTARtex: Glutarate transport via diffusion  extracellular to periplasm | Glutarate [extracellular space] <-> Glutarate [periplasm] | several | - | - | -
HCO3tex: Bicarbonate transport via diffusion (extracellular to periplasm) | Bicarbonate [extracellular space] <-> Bicarbonate [periplasm] | several | - | - | -
IND3ACtex: Indole 3 acetate transport  exterior | Indole 3 acetate [periplasm] <-> Indole 3 acetate [extracellular space] | several | - | - | -
MALTHXtexi: Maltohexaose transport via diffusion (extracellular to periplasm) irreversible | Maltohexaose [extracellular space] -> Maltohexaose [periplasm] | several | - | - | -
MALTtexi: MaltoseMaltotriose transport via diffusion (extracellular to periplasm) irreversible | Maltose [extracellular space] -> Maltose [periplasm] | several | - | - | -
PEALtex: Phenylethanol transport difusion | Phenylethyl alcohol [extracellular space] <-> Phenylethyl alcohol [periplasm] | several | - | - | -
RHA142tex: R 3 Hydroxy acid transport diffusion C142  extracellularperiplasm | 3 hydroxy 5Z 8Z tetradecedienic acid [periplasm] <-> 3 hydroxy 5Z 8Z tetradecedienic acid [extracellular space] | several | - | - | -
SALCHS4FEtonex: Salmochelin S4 Fe III transport via ton system extracellular | H+ [periplasm] + Salmochelin-S4-Fe-III [extracellular space] -> H+ [cytosol] + Salmochelin-S4-Fe-III [periplasm] | several | - | - | -
TNTtex: Trinitrotoluene transport via diffusion  extracellular to periplasm  irreversible | 2 4 6 Trinitrotoluene [extracellular space] -> 2 4 6 Trinitrotoluene [periplasm] | several | - | - | -